Biosynthesis of unsaturated fatty acids in Saccharomyces cerevisiae S288C
Subsystem of The Consensus Genome-Scale Metabolic Model of Yeast (hongzhonglu/digital_cell_course), a genome-scale metabolic model of Saccharomyces cerevisiae S288C. It holds 43 reactions and 9 genes.

1. peroxisomal acyl-CoA thioesterase, EC 3.1.2.2
   decanoyl-CoA + H2O => CoA + decanoate + H+  (peroxisome)
   Genes: TES1
   Evidence: PMID 10092594

2. peroxisomal acyl-CoA thioesterase, EC 3.1.2.2
   H2O + lauroyl-CoA => CoA + H+ + laurate  (peroxisome)
   Genes: TES1
   Evidence: PMID 10092594

3. peroxisomal acyl-CoA thioesterase, EC 3.1.2.2
   H2O + palmitoyl-CoA => CoA + H+ + palmitate  (peroxisome)
   Genes: TES1
   Evidence: PMID 10092594

4. peroxisomal acyl-CoA thioesterase, EC 3.1.2.2
   H2O + myristoyl-CoA => CoA + H+ + myristate  (peroxisome)
   Genes: TES1
   Evidence: PMID 10092594

5. peroxisomal acyl-CoA thioesterase, EC 3.1.2.2
   H2O + stearoyl-CoA => CoA + H+ + stearate  (peroxisome)
   Genes: TES1
   Evidence: PMID 10092594

6. peroxisomal acyl-CoA thioesterase, EC 3.1.2.2
   H2O + octanoyl-CoA => CoA + H+ + octanoate  (peroxisome)
   Genes: TES1
   Evidence: PMID 10092594

7. enoyl-ACP reductase (butanoyl-ACP), EC 1.3.1.104
   H+ + NADPH + trans-but-2-enoyl-ACP => NADP(+) + butanoyl-ACP  (mitochondrion)
   Genes: ETR1
   Evidence: PMID 11509667

8. enoyl-ACP reductase (hexanoyl-ACP), EC 1.3.1.104
   H+ + NADPH + trans-hex-2-enoyl-ACP => NADP(+) + hexanoyl-ACP  (mitochondrion)
   Genes: ETR1
   Evidence: PMID 11509667

9. enoyl-ACP reductase (octanoyl-ACP), EC 1.3.1.104
   H+ + NADPH + trans-oct-2-enoyl-ACP => NADP(+) + octanoyl-ACP  (mitochondrion)
   Genes: ETR1
   Evidence: PMID 11509667

10. elongase I (3-oxotetradecanoyl-CoA), EC 2.3.1.199
   lauroyl-CoA + malonyl-CoA + H+ => CO2 + CoA + 3-oxotetradecanoyl-CoA  (endoplasmic reticulum membrane)
   Genes: ELO1
   Evidence: PMID 22345606

11. B-ketoacyl-CoA reductase ((S)-3-hydroxytetradecanoyl-CoA), EC 1.1.1.330
   H+ + 3-oxotetradecanoyl-CoA + NADPH => NADP(+) + (S)-3-hydroxytetradecanoyl-CoA  (endoplasmic reticulum membrane)
   Genes: IFA38
   Evidence: PMID 22345606

12. B-hydroxyacyl-CoA dehydratase (trans-tetradec-2-enoyl-CoA), EC 4.2.1.134
   (S)-3-hydroxytetradecanoyl-CoA <=> H2O + trans-tetradec-2-enoyl-CoA  (endoplasmic reticulum membrane)
   Genes: PHS1
   Evidence: PMID 22345606

13. trans-2-enoyl-CoA reductase (n-C14:0CoA), EC 1.3.1.93
   H+ + NADPH + trans-tetradec-2-enoyl-CoA => myristoyl-CoA + NADP(+)  (endoplasmic reticulum membrane)
   Genes: TSC13
   Evidence: PMID 22345606

14. elongase I (3-oxopalmitoyl-CoA), EC 2.3.1.199
   malonyl-CoA + H+ + myristoyl-CoA => CO2 + CoA + 3-oxopalmitoyl-CoA  (endoplasmic reticulum membrane)
   Genes: ELO1
   Evidence: PMID 22345606

15. B-ketoacyl-CoA reductase ((S)-3-hydroxypalmitoyl-CoA), EC 1.1.1.330
   H+ + 3-oxopalmitoyl-CoA + NADPH => NADP(+) + (S)-3-hydroxypalmitoyl-CoA  (endoplasmic reticulum membrane)
   Genes: IFA38
   Evidence: PMID 22345606

16. B-hydroxyacyl-CoA dehydratase (trans-hexadec-2-enoyl-CoA), EC 4.2.1.134
   (S)-3-hydroxypalmitoyl-CoA <=> H2O + trans-hexadec-2-enoyl-CoA  (endoplasmic reticulum membrane)
   Genes: PHS1
   Evidence: PMID 22345606

17. trans-2-enoyl-CoA reductase (n-C16:0CoA), EC 1.3.1.93
   H+ + NADPH + trans-hexadec-2-enoyl-CoA => palmitoyl-CoA + NADP(+)  (endoplasmic reticulum membrane)
   Genes: TSC13
   Evidence: PMID 22345606

18. palmitoyl-CoA desaturase (n-C16:0CoA -> n-C16:1CoA), ER membrane, EC 1.14.19.1
   H+ + palmitoyl-CoA + oxygen + NADH => 2 H2O + palmitoleoyl-CoA(4-) + NAD  (endoplasmic reticulum membrane)
   Genes: OLE1
   Evidence: PMID 22345606

19. B-ketoacyl-CoA reductase (3-hydroxyoctadecanoyl-CoA), EC 1.1.1.330
   H+ + 3-oxooctadecanoyl-CoA + NADPH => NADP(+) + 3-hydroxyoctadecanoyl-CoA  (endoplasmic reticulum membrane)
   Genes: IFA38
   Evidence: PMID 22345606

20. B-hydroxyacyl-CoA dehydratase (trans-octadec-2-enoyl-CoA), EC 4.2.1.134
   3-hydroxyoctadecanoyl-CoA <=> H2O + trans-octadec-2-enoyl-CoA  (endoplasmic reticulum membrane)
   Genes: PHS1
   Evidence: PMID 22345606

21. trans-2-enoyl-CoA reductase (n-C18:0CoA), EC 1.3.1.93
   H+ + NADPH + trans-octadec-2-enoyl-CoA => stearoyl-CoA + NADP(+)  (endoplasmic reticulum membrane)
   Genes: TSC13
   Evidence: PMID 22345606

22. elongase II or III (3-oxoicosanoyl-CoA), EC 2.3.1.199
   malonyl-CoA + H+ + stearoyl-CoA => CO2 + CoA + 3-oxoicosanoyl-CoA  (endoplasmic reticulum membrane)
   Genes: ELO2 or ELO3
   Evidence: PMID 22345606

23. B-ketoacyl-CoA reductase (3-hydroxyicosanoyl-CoA), EC 1.1.1.330
   H+ + 3-oxoicosanoyl-CoA + NADPH => NADP(+) + 3-hydroxyicosanoyl-CoA  (endoplasmic reticulum membrane)
   Genes: IFA38
   Evidence: PMID 22345606

24. B-hydroxyacyl-CoA dehydratase (trans-icos-2-enoyl-CoA), EC 4.2.1.134
   3-hydroxyicosanoyl-CoA <=> H2O + trans-icos-2-enoyl-CoA  (endoplasmic reticulum membrane)
   Genes: PHS1
   Evidence: PMID 22345606

25. trans-2-enoyl-CoA reductase (n-C20:0CoA), EC 1.3.1.93
   H+ + NADPH + trans-icos-2-enoyl-CoA => icosanoyl-CoA + NADP(+)  (endoplasmic reticulum membrane)
   Genes: TSC13
   Evidence: PMID 22345606

26. elongase II or III (3-oxodocosanoyl-CoA), EC 2.3.1.199
   malonyl-CoA + H+ + icosanoyl-CoA => CO2 + CoA + 3-oxodocosanoyl-CoA  (endoplasmic reticulum membrane)
   Genes: ELO2 or ELO3
   Evidence: PMID 22345606

27. B-ketoacyl-CoA reductase (3-hydroxydocosanoyl-CoA), EC 1.1.1.330
   H+ + 3-oxodocosanoyl-CoA + NADPH => NADP(+) + 3-hydroxydocosanoyl-CoA  (endoplasmic reticulum membrane)
   Genes: IFA38
   Evidence: PMID 22345606

28. B-hydroxyacyl-CoA dehydratase (trans-docos-2-enoyl-CoA), EC 4.2.1.134
   3-hydroxydocosanoyl-CoA <=> H2O + trans-docos-2-enoyl-CoA  (endoplasmic reticulum membrane)
   Genes: PHS1
   Evidence: PMID 22345606

29. trans-2-enoyl-CoA reductase (n-C22:0CoA), EC 1.3.1.93
   H+ + NADPH + trans-docos-2-enoyl-CoA => docosanoyl-CoA + NADP(+)  (endoplasmic reticulum membrane)
   Genes: TSC13
   Evidence: PMID 22345606

30. elongase II or III (3-oxotetracosanoyl-CoA), EC 2.3.1.199
   malonyl-CoA + H+ + docosanoyl-CoA => CO2 + CoA + 3-oxotetracosanoyl-CoA  (endoplasmic reticulum membrane)
   Genes: ELO2 or ELO3
   Evidence: PMID 22345606

31. B-ketoacyl-CoA reductase (3-hydroxytetracosanoyl-CoA), EC 1.1.1.330
   H+ + 3-oxotetracosanoyl-CoA + NADPH => NADP(+) + 3-hydroxytetracosanoyl-CoA  (endoplasmic reticulum membrane)
   Genes: IFA38
   Evidence: PMID 22345606
   Note: MetaNetX ID curated (PR #220)

32. B-hydroxyacyl-CoA dehydratase (trans-tetracos-2-enoyl-CoA), EC 4.2.1.134
   3-hydroxytetracosanoyl-CoA => H2O + trans-tetracos-2-enoyl-CoA  (endoplasmic reticulum membrane)
   Genes: PHS1
   Evidence: PMID 22345606
   Note: MetaNetX ID curated (PR #220) | rxnDirection curated (PR #227)

33. trans-2-enoyl-CoA reductase (n-C24:0CoA), EC 1.3.1.93
   H+ + NADPH + trans-tetracos-2-enoyl-CoA => tetracosanoyl-CoA + NADP(+)  (endoplasmic reticulum membrane)
   Genes: TSC13
   Evidence: PMID 22345606

34. elongase III (3-oxohexacosanoyl-CoA), EC 2.3.1.199
   malonyl-CoA + H+ + tetracosanoyl-CoA => CO2 + CoA + 3-oxohexacosanoyl-CoA  (endoplasmic reticulum membrane)
   Genes: ELO3
   Evidence: PMID 22345606

35. B-ketoacyl-CoA reductase ((S)-3-hydroxyhexacosanoyl-CoA), EC 1.1.1.330
   H+ + 3-oxohexacosanoyl-CoA + NADPH => NADP(+) + (S)-3-hydroxyhexacosanoyl-CoA  (endoplasmic reticulum membrane)
   Genes: IFA38
   Evidence: PMID 22345606

36. B-hydroxyacyl-CoA dehydratase (trans-hexacos-2-enoyl-CoA), EC 4.2.1.134
   (S)-3-hydroxyhexacosanoyl-CoA <=> H2O + trans-hexacos-2-enoyl-CoA  (endoplasmic reticulum membrane)
   Genes: PHS1
   Evidence: PMID 22345606

37. trans-2-enoyl-CoA reductase (n-C26:0CoA), EC 1.3.1.93
   H+ + NADPH + trans-hexacos-2-enoyl-CoA => NADP(+) + hexacosanoyl-CoA  (endoplasmic reticulum membrane)
   Genes: TSC13
   Evidence: PMID 22345606

38. stearoyl-CoA desaturase (n-C18:0CoA -> n-C18:1CoA), ER membrane, EC 1.14.19.1
   H+ + stearoyl-CoA + oxygen + NADH => 2 H2O + NAD + oleoyl-CoA  (endoplasmic reticulum membrane)
   Genes: OLE1
   Evidence: PMID 22345606

39. peroxisomal acyl-CoA thioesterase (4:0), EC 3.1.2.2
   H2O + butanoyl-CoA => CoA + 5 H+ + butyrate  (peroxisome)
   Genes: TES1
   Evidence: PMID 16490786
   Note: model.S(608,926) curated (PR #222)

40. peroxisomal acyl-CoA thioesterase (6:0), EC 3.1.2.2
   H2O + hexanoyl-CoA => CoA + 5 H+ + hexanoate  (peroxisome)
   Genes: TES1
   Evidence: PMID 16490786
   Note: model.S(608,927) curated (PR #222)

41. peroxisomal acyl-CoA thioesterase (16:1), EC 3.1.2.2
   H2O + palmitoleoyl-CoA(4-) => CoA + H+ + palmitoleate  (peroxisome)
   Genes: TES1
   Evidence: PMID 16490786

42. peroxisomal acyl-CoA thioesterase (18:1), EC 3.1.2.2
   H2O + oleoyl-CoA => CoA + H+ + oleate  (peroxisome)
   Genes: TES1
   Evidence: PMID 16490786

43. palmitoyl-CoA hydrolase, EC 3.1.2.-, 3.1.2.2
   H2O + trans-2,cis-9-octadecadienoyl-CoA => CoA + H+ + (9Z,12Z)-octadecadienoate  (cytoplasm)
   Note: metabolites observed in metabolomics data (PR #156)